Lactobacillus_reuteri_MM4_1A_ (opencobra/cobratoolbox): Glycerophospholipid metabolism
Organism: Limosilactobacillus reuteri MM4-1A
165 reactions and 17 genes.

1. 1,3-propanediol dehydrogenase, reversible
   3-Hydroxypropanal + H+ + NADH <-> Propane-1,3-diol + NAD+  (cytosol)
   Genes: 548485.3.peg.312

2. 14-methyl-hexa-decanoyl-ACP[acyl-carrier-protein] transferase
   CoA + 14-methyl-hexa-decanoyl-ACP <-> acyl carrier protein + fa12coa,Anteiso-C17:0 CoA Anteisoheptadecanoyl-CoA  (cytosol)
   Genes: 548485.3.peg.1327

3. 2-methylbutanoyl-CoA[acyl-carrier-protein] transferase
   2-methylbutanoyl-CoA(4-) + acyl carrier protein <-> CoA + 2-methylbutanoyl-ACP,2-methylbutyryl-ACP  (cytosol)
   Genes: 548485.3.peg.1327

4. 12-methyl-tetra-decanoyl-ACP[acyl-carrier-protein] transferase
   CoA + 12-methyl-tetra-decanoyl-ACP <-> acyl carrier protein + fa4coa,Anteiso-C15:0 CoA Anteisopentadecanoyl-CoA  (cytosol)
   Genes: 548485.3.peg.1327

5. 2-methylpropionyl-CoA[acyl-carrier-protein] transferase
   acyl carrier protein + isobutyryl-CoA(4-) <-> CoA + 2-methylpropionyl-ACP,isobutyryl-ACP  (cytosol)
   Genes: 548485.3.peg.1327

6. 14-methyl-pentadecanoyl-ACP[acyl-carrier-protein] transferase
   CoA + 14-methyl-pentadecanoyl-ACP <-> acyl carrier protein + fa6coa,Iso-C16:0 CoA Isohexadecanoyl-CoA  (cytosol)
   Genes: 548485.3.peg.1327

7. 15-methyl-hexa-decanoyl-ACP[acyl-carrier-protein] transferase
   CoA + 15-methyl-hexa-decanoyl-ACP <-> acyl carrier protein + fa11coa, Iso-C17:0 CoA Isoheptadecanoyl-CoA  (cytosol)
   Genes: 548485.3.peg.1327

8. 13-methyl-tetra-decanoyl-ACP[acyl-carrier-protein] transferase
   CoA + 13-methyl-tetra-decanoyl-ACP <-> acyl carrier protein + fa3coa,Iso-C15:0 CoA Isopentadecanoyl-CoA  (cytosol)
   Genes: 548485.3.peg.1327

9. 12-methyl-tridecanoyl-ACP[acyl-carrier-protein] transferase
   CoA + 12-methyl-tridecanoyl-ACP <-> acyl carrier protein + fa1coa,Iso-C14:0 CoA Isotetradecanoyl-CoA  (cytosol)
   Genes: 548485.3.peg.1327

10. 3-methylbutanoyl-CoA[acyl-carrier-protein] transferase
   acyl carrier protein + Isovaleryl-CoA <-> CoA + 3-methylbutanoyl-ACP,isovaleryl-ACP  (cytosol)
   Genes: 548485.3.peg.1327

11. hexadecanoyl-ACP[acyl-carrier-protein] transferase
   CoA + Palmitoyl-ACP (n-C16:0ACP) <-> acyl carrier protein + Palmitoyl-CoA (n-C16:0CoA)  (cytosol)
   Genes: 548485.3.peg.1327

12. stearyl-ACP[acyl-carrier-protein] transferase
   CoA + Octadecanoyl-ACP (n-C18:0ACP) <-> acyl carrier protein + Stearoyl-CoA (n-C18:0CoA)  (cytosol)
   Genes: 548485.3.peg.1327

13. tetradecanoyl-ACP[acyl-carrier-protein] transferase
   CoA + Myristoyl-ACP (n-C14:0ACP) <-> acyl carrier protein + Tetradecanoyl-CoA (n-C14:0CoA)  (cytosol)
   Genes: 548485.3.peg.1327

14. myristoyl-1-acylglycerol-3-phosphate O-acyltransferase
   Tetradecanoyl-CoA (n-C14:0CoA) + 1-tetradecanoyl-sn-glycerol 3-phosphate -> CoA + 1,2-ditetradecanoyl-sn-glycerol 3-phosphate  (cytosol)
   Genes: 548485.3.peg.1070

15. CDP-diacylglycerol synthetase (n-C14:0), EC 2.7.7.41
   H+ + 1,2-ditetradecanoyl-sn-glycerol 3-phosphate + CTP -> Diphosphate + CDP-1,2-ditetradecanoylglycerol  (cytosol)
   Genes: 548485.3.peg.1079

16. Phosphatidylglycerol synthase (n-C14:0)
   CDP-1,2-ditetradecanoylglycerol + Glycerol 3-phosphate -> H+ + CMP + Phosphatidylglycerophosphate (ditetradecanoyl, n-C14:0)  (cytosol)
   Genes: 548485.3.peg.519

17. phosphatidylglycerol phosphate phosphatase (n-C14:0)
   H2O + Phosphatidylglycerophosphate (ditetradecanoyl, n-C14:0) -> phosphate + Phosphatidylglycerol (ditetradecanoyl, n-C14:0)  (cytosol)
   Genes: 548485.3.peg.1358

18. myristoyl-cardiolipin synthase
   2 Phosphatidylglycerol (ditetradecanoyl, n-C14:0) <-> Glycerol + cardiolipin (tetratetradecanoyl, n-C14:0)  (cytosol)
   Genes: 548485.3.peg.292

19. palmitoyl-cardiolipin synthase
   2 Phosphatidylglycerol (dihexadecanoyl, n-C16:0) <-> Glycerol + cardiolipin (tetrahexadecanoyl, n-C16:0)  (cytosol)
   Genes: 548485.3.peg.292

20. stearoyl-cardiolipin synthase
   2 Phosphatidylglycerol (dioctadecanoyl, n-C18:0) <-> Glycerol + cardiolipin (tetraoctadecanoyl, n-C18:0)  (cytosol)
   Genes: 548485.3.peg.292

21. anteisopentadecanoyl-cardiolipin synthase
   2 Phosphatidylglycerol (12-methyl-tetradecanoyl, anteiso-C15) <-> Glycerol + cardiolipin (12-methyl-tetradecanoyl, anteiso-C15)  (cytosol)
   Genes: 548485.3.peg.292

22. anteisoheptadecanoyl-cardiolipin synthase
   2 Phosphatidylglycerol (14-methyl-hexadecanoyl, anteiso-C17) <-> Glycerol + cardiolipin (14-methyl-hexadecanoyl, anteiso-C17)  (cytosol)
   Genes: 548485.3.peg.292

23. isotetradecanoyl-cardiolipin synthase
   2 Phosphatidylglycerol (12-methyltridecanoyl, iso-C14) <-> Glycerol + cardiolipin (12-methyl-tridecanoyl, iso-C14)  (cytosol)
   Genes: 548485.3.peg.292

24. isopentadecanoyl-cardiolipin synthase
   2 Phosphatidylglycerol (13-methyltetradecanoyl, iso-C15) <-> Glycerol + cardiolipin (13-methyl-tetradecanoyl, iso-C15)  (cytosol)
   Genes: 548485.3.peg.292

25. isohexadecanoyl-cardiolipin synthase
   2 Phosphatidylglycerol (14-methylpentadecanoyl, iso-C16) <-> Glycerol + cardiolipin (14-methyl-pentadecanoyl, iso-C16)  (cytosol)
   Genes: 548485.3.peg.292

26. isoheptadecanoyl-cardiolipin synthase
   2 Phosphatidylglycerol (15-methyl-hexadecanoyl, iso-C17) <-> Glycerol + cardiolipin (15-methyl-hexadecanoyl, iso-C17)  (cytosol)
   Genes: 548485.3.peg.292

27. Glycerol dehydrogenase, EC 1.1.1.6
   NAD+ + Glycerol -> H+ + NADH + glycerone  (cytosol)
   Genes: 548485.3.peg.451

28. glycerol kinase, EC 2.7.1.30
   ATP + Glycerol -> H+ + ADP + Glycerol 3-phosphate  (cytosol)
   Genes: 548485.3.peg.933

29. glycerol-3-phosphate acyltransferase (C12:0), EC 2.3.1.15
   Dodecanoyl-ACP (n-C12:0ACP) + Glycerol 3-phosphate -> acyl carrier protein + 1-acyl-sn-glycerol 3-phosphate(2-)  (cytosol)
   Genes: 548485.3.peg.1170 and 548485.3.peg.1527

30. 1-tetradecanoyl-sn-glycerol 3-phosphate O-acyltransferase (n-C12:0), EC 2.3.1.51
   Dodecanoyl-ACP (n-C12:0ACP) + 1-acyl-sn-glycerol 3-phosphate(2-) -> acyl carrier protein + 1,2-didodecanoyl-sn-glycerol 3-phosphate  (cytosol)
   Genes: 548485.3.peg.1070

31. CDP-diacylglycerol synthetase (n-C12:0), EC 2.7.7.41
   H+ + CTP + 1,2-didodecanoyl-sn-glycerol 3-phosphate -> Diphosphate + CDP-1,2-didodecanoylglycerol  (cytosol)
   Genes: 548485.3.peg.1079

32. Phosphatidylglycerol synthase (n-C12:0), EC 2.7.8.5
   CDP-1,2-didodecanoylglycerol + Glycerol 3-phosphate -> H+ + CMP + Phosphatidylglycerophosphate (didodecanoyl, n-C12:0)  (cytosol)
   Genes: 548485.3.peg.519

33. phosphatidylglycerol phosphate phosphatase (n-C14:0), EC 3.1.3.27
   H2O + Phosphatidylglycerophosphate (didodecanoyl, n-C12:0) -> phosphate + Phosphatidylglycerol (didodecanoyl, n-C12:0)  (cytosol)
   Genes: 548485.3.peg.1358

34. Phosphatidylserine syntase (n-C12:0), EC 2.7.8.8
   L-serine + CDP-1,2-didodecanoylglycerol -> H+ + CMP + phosphatidylserine (didodecanoyl, n-C12:0)  (cytosol)

35. Phosphatidylserine decarboxylase (n-C12:0), EC 4.1.1.65
   H+ + phosphatidylserine (didodecanoyl, n-C12:0) -> CO2 + phosphatidylethanolamine (didodecanoyl, n-C12:0)  (cytosol)

36. Lysophospholipase L1 (2-acylglycerophosphotidate, n-C12:0)
   H2O + 1-acyl-sn-glycerol 3-phosphate(2-) -> H+ + laurate + Glycerol 3-phosphate  (cytosol)
   Genes: 548485.3.peg.155

37. glycerol-3-phosphate acyltransferase (C14:0), EC 2.3.1.15
   Myristoyl-ACP (n-C14:0ACP) + Glycerol 3-phosphate -> acyl carrier protein + 1-tetradecanoyl-sn-glycerol 3-phosphate  (cytosol)
   Genes: 548485.3.peg.1170 and 548485.3.peg.1527

38. 1-tetradecanoyl-sn-glycerol 3-phosphate O-acyltransferase (n-C14:0), EC 2.3.1.51
   Myristoyl-ACP (n-C14:0ACP) + 1-tetradecanoyl-sn-glycerol 3-phosphate -> acyl carrier protein + 1,2-ditetradecanoyl-sn-glycerol 3-phosphate  (cytosol)
   Genes: 548485.3.peg.1070

39. Lysophospholipase L1 (2-acylglycerophosphotidate, n-C14:0)
   H2O + 1-tetradecanoyl-sn-glycerol 3-phosphate -> H+ + Glycerol 3-phosphate + tetradecanoate (n-C14:0)  (cytosol)
   Genes: 548485.3.peg.155

40. glycerol-3-phosphate acyltransferase (C14:1), EC 2.3.1.15
   cis-tetradec-7-enoyl-[acyl-carrier protein] (n-C14:1) + Glycerol 3-phosphate -> acyl carrier protein + 1-tetradec-7-enoyl-sn-glycerol 3-phosphate  (cytosol)
   Genes: 548485.3.peg.1170 and 548485.3.peg.1527

41. 1-tetradec-7-enoyl-sn-glycerol 3-phosphate O-acyltransferase (n-C14:1), EC 2.3.1.51
   1-tetradec-7-enoyl-sn-glycerol 3-phosphate + cis-tetradec-7-enoyl-[acyl-carrier protein] (n-C14:1) -> acyl carrier protein + 1,2-ditetradec-7-enoyl-sn-glycerol 3-phosphate  (cytosol)
   Genes: 548485.3.peg.1070

42. CDP-diacylglycerol synthetase (n-C14:1), EC 2.7.7.41
   H+ + CTP + 1,2-ditetradec-7-enoyl-sn-glycerol 3-phosphate -> Diphosphate + CDP-1,2-ditetradec-7-enoylglycerol  (cytosol)
   Genes: 548485.3.peg.1079

43. Phosphatidylglycerol synthase (n-C14:1)
   CDP-1,2-ditetradec-7-enoylglycerol + Glycerol 3-phosphate -> H+ + CMP + Phosphatidylglycerophosphate (ditetradec-7-enoyl, n-C14:1)  (cytosol)
   Genes: 548485.3.peg.519

44. phosphatidylglycerol phosphate phosphatase (n-C14:1)
   H2O + Phosphatidylglycerophosphate (ditetradec-7-enoyl, n-C14:1) -> phosphate + Phosphatidylglycerol (ditetradec-7-enoyl, n-C14:1)  (cytosol)
   Genes: 548485.3.peg.1358

45. Lysophospholipase L1 (2-acylglycerophosphotidate, n-C14:1)
   H2O + 1-tetradec-7-enoyl-sn-glycerol 3-phosphate -> H+ + Glycerol 3-phosphate + tetradecenoate (n-C14:1)  (cytosol)
   Genes: 548485.3.peg.155

46. glycerol-3-phosphate acyltransferase (C16:0), EC 2.3.1.15
   Palmitoyl-ACP (n-C16:0ACP) + Glycerol 3-phosphate -> acyl carrier protein + 1-hexadecanoyl-sn-glycerol 3-phosphate  (cytosol)
   Genes: 548485.3.peg.1170 and 548485.3.peg.1527

47. palmitoyl-1-acylglycerol-3-phosphate O-acyltransferase
   Palmitoyl-CoA (n-C16:0CoA) + 1-hexadecanoyl-sn-glycerol 3-phosphate -> CoA + 1,2-dihexadecanoyl-sn-glycerol 3-phosphate  (cytosol)
   Genes: 548485.3.peg.1070

48. CDP-diacylglycerol synthetase (n-C16:0), EC 2.7.7.41
   H+ + 1,2-dihexadecanoyl-sn-glycerol 3-phosphate + CTP -> Diphosphate + CDP-1,2-dihexadecanoylglycerol  (cytosol)
   Genes: 548485.3.peg.1079

49. Phosphatidylglycerol synthase (n-C16:0), EC 2.7.8.5
   CDP-1,2-dihexadecanoylglycerol + Glycerol 3-phosphate -> H+ + CMP + Phosphatidylglycerophosphate (dihexadecanoyl, n-C16:0)  (cytosol)
   Genes: 548485.3.peg.519

50. phosphatidylglycerol phosphate phosphatase (n-C16:0), EC 3.1.3.27
   H2O + Phosphatidylglycerophosphate (dihexadecanoyl, n-C16:0) -> phosphate + Phosphatidylglycerol (dihexadecanoyl, n-C16:0)  (cytosol)
   Genes: 548485.3.peg.1358

51. Phosphatidylserine syntase (n-C16:0), EC 2.7.8.8
   L-serine + CDP-1,2-dihexadecanoylglycerol -> H+ + CMP + phosphatidylserine (dihexadecanoyl, n-C16:0)  (cytosol)

52. Phosphatidylserine decarboxylase (n-C16:0), EC 4.1.1.65
   H+ + phosphatidylserine (dihexadecanoyl, n-C16:0) -> CO2 + phosphatidylethanolamine (dihexadecanoyl, n-C16:0)  (cytosol)

53. 1-hexadecanoyl-sn-glycerol 3-phosphate O-acyltransferase (n-C16:0), EC 2.3.1.51
   Palmitoyl-ACP (n-C16:0ACP) + 1-hexadecanoyl-sn-glycerol 3-phosphate -> acyl carrier protein + 1,2-dihexadecanoyl-sn-glycerol 3-phosphate  (cytosol)
   Genes: 548485.3.peg.1070

54. Lysophospholipase L1 (2-acylglycerophosphotidate, n-C16:0)
   H2O + 1-hexadecanoyl-sn-glycerol 3-phosphate -> H+ + Glycerol 3-phosphate + Hexadecanoate (n-C16:0)  (cytosol)
   Genes: 548485.3.peg.155

55. glycerol-3-phosphate acyltransferase (C16:1), EC 2.3.1.15
   cis-hexadec-9-enoyl-[acyl-carrier protein] (n-C16:1) + Glycerol 3-phosphate -> acyl carrier protein + 1-hexadec-9-enoyl-sn-glycerol 3-phosphate  (cytosol)
   Genes: 548485.3.peg.1170 and 548485.3.peg.1527

56. 1-hexadec-7-enoyl-sn-glycerol 3-phosphate O-acyltransferase (n-C16:1), EC 2.3.1.51
   1-hexadec-9-enoyl-sn-glycerol 3-phosphate + cis-hexadec-9-enoyl-[acyl-carrier protein] (n-C16:1) -> acyl carrier protein + 1,2-dihexadec-9-enoyl-sn-glycerol 3-phosphate  (cytosol)
   Genes: 548485.3.peg.1070

57. CDP-diacylglycerol synthetase (n-C16:1), EC 2.7.7.41
   H+ + CTP + 1,2-dihexadec-9-enoyl-sn-glycerol 3-phosphate -> Diphosphate + CDP-1,2-dihexadec-9-enoylglycerol  (cytosol)
   Genes: 548485.3.peg.1079

58. Phosphatidylglycerol synthase (n-C16:1), EC 2.7.8.5
   CDP-1,2-dihexadec-9-enoylglycerol + Glycerol 3-phosphate -> H+ + CMP + Phosphatidylglycerophosphate (dihexadec-9-enoyl, n-C16:1)  (cytosol)
   Genes: 548485.3.peg.519

59. phosphatidylglycerol phosphate phosphatase (n-C16:1), EC 3.1.3.27
   H2O + Phosphatidylglycerophosphate (dihexadec-9-enoyl, n-C16:1) -> phosphate + Phosphatidylglycerol (dihexadec-9-enoyl, n-C16:1)  (cytosol)
   Genes: 548485.3.peg.1358

60. Lysophospholipase L1 (2-acylglycerophosphotidate, n-C16:1)
   H2O + 1-hexadec-9-enoyl-sn-glycerol 3-phosphate -> H+ + Glycerol 3-phosphate + Hexadecenoate (n-C16:1)  (cytosol)
   Genes: 548485.3.peg.155

61. glycerol-3-phosphate acyltransferase (C18:0), EC 2.3.1.15
   Octadecanoyl-ACP (n-C18:0ACP) + Glycerol 3-phosphate -> acyl carrier protein + 1-octadecanoyl-sn-glycerol 3-phosphate  (cytosol)
   Genes: 548485.3.peg.1170 and 548485.3.peg.1527

62. stearoyl-1-acylglycerol-3-phosphate O-acyltransferase
   Stearoyl-CoA (n-C18:0CoA) + 1-octadecanoyl-sn-glycerol 3-phosphate -> CoA + 1,2-dioctadecanoyl-sn-glycerol 3-phosphate  (cytosol)
   Genes: 548485.3.peg.1070

63. CDP-diacylglycerol synthetase (n-C18:0), EC 2.7.7.41
   H+ + 1,2-dioctadecanoyl-sn-glycerol 3-phosphate + CTP -> Diphosphate + CDP-1,2-dioctadecanoylglycerol  (cytosol)
   Genes: 548485.3.peg.1079

64. Phosphatidylglycerol synthase (n-C18:0), EC 2.7.8.5
   CDP-1,2-dioctadecanoylglycerol + Glycerol 3-phosphate -> H+ + CMP + Phosphatidylglycerophosphate (dioctadecanoyl, n-C18:0)  (cytosol)
   Genes: 548485.3.peg.519

65. phosphatidylglycerol phosphate phosphatase (n-C18:0), EC 3.1.3.27
   H2O + Phosphatidylglycerophosphate (dioctadecanoyl, n-C18:0) -> phosphate + Phosphatidylglycerol (dioctadecanoyl, n-C18:0)  (cytosol)
   Genes: 548485.3.peg.1358

66. Phosphatidylserine syntase (n-C18:0), EC 2.7.8.8
   L-serine + CDP-1,2-dioctadecanoylglycerol -> H+ + CMP + phosphatidylserine (dioctadecanoyl, n-C18:0)  (cytosol)

67. Phosphatidylserine decarboxylase (n-C18:0), EC 4.1.1.65
   H+ + phosphatidylserine (dioctadecanoyl, n-C18:0) -> CO2 + phosphatidylethanolamine (dioctadecanoyl, n-C18:0)  (cytosol)

68. Phosphatidate phosphatase (n-C18:0)
   H2O + 1,2-dioctadecanoyl-sn-glycerol 3-phosphate -> 1,2-Diacyl-sn-glycerol (dioctadecanoyl, n-C18:0) + phosphate  (cytosol)

69. diacylglycerol kinase (n-C18:0)
   1,2-Diacyl-sn-glycerol (dioctadecanoyl, n-C18:0) + ATP -> H+ + ADP + 1,2-dioctadecanoyl-sn-glycerol 3-phosphate  (cytosol)
   Genes: 548485.3.peg.1127

70. 1-octadecanoyl-sn-glycerol 3-phosphate O-acyltransferase (n-C18:0), EC 2.3.1.51
   Octadecanoyl-ACP (n-C18:0ACP) + 1-octadecanoyl-sn-glycerol 3-phosphate -> acyl carrier protein + 1,2-dioctadecanoyl-sn-glycerol 3-phosphate  (cytosol)
   Genes: 548485.3.peg.1070

71. Lysophospholipase L1 (2-acylglycerophosphotidate, n-C18:0)
   H2O + 1-octadecanoyl-sn-glycerol 3-phosphate -> H+ + octadecanoate (n-C18:0) + Glycerol 3-phosphate  (cytosol)
   Genes: 548485.3.peg.155

72. glycerol-3-phosphate acyltransferase (C18:1), EC 2.3.1.15
   cis-octadec-11-enoyl-[acyl-carrier protein] (n-C18:1) + Glycerol 3-phosphate -> acyl carrier protein + 1-octadec-11-enoyl-sn-glycerol 3-phosphate  (cytosol)
   Genes: 548485.3.peg.1170 and 548485.3.peg.1527

73. 1-octadec-7-enoyl-sn-glycerol 3-phosphate O-acyltransferase (n-C18:1), EC 2.3.1.51
   1-octadec-11-enoyl-sn-glycerol 3-phosphate + cis-octadec-11-enoyl-[acyl-carrier protein] (n-C18:1) -> acyl carrier protein + 1,2-dioctadec-11-enoyl-sn-glycerol 3-phosphate  (cytosol)
   Genes: 548485.3.peg.1070

74. CDP-diacylglycerol synthetase (n-C18:1), EC 2.7.7.41
   H+ + CTP + 1,2-dioctadec-11-enoyl-sn-glycerol 3-phosphate -> Diphosphate + CDP-1,2-dioctadec-11-enoylglycerol  (cytosol)
   Genes: 548485.3.peg.1079

75. Phosphatidylglycerol synthase (n-C18:1), EC 2.7.8.5
   CDP-1,2-dioctadec-11-enoylglycerol + Glycerol 3-phosphate -> H+ + CMP + Phosphatidylglycerophosphate (dioctadec-11-enoyl, n-C18:1)  (cytosol)
   Genes: 548485.3.peg.519

76. phosphatidylglycerol phosphate phosphatase (n-C18:1), EC 3.1.3.27
   H2O + Phosphatidylglycerophosphate (dioctadec-11-enoyl, n-C18:1) -> phosphate + Phosphatidylglycerol (dioctadec-11-enoyl, n-C18:1)  (cytosol)
   Genes: 548485.3.peg.1358

77. Lysophospholipase L1 (2-acylglycerophosphotidate, n-C18:1)
   H2O + 1-octadec-11-enoyl-sn-glycerol 3-phosphate -> H+ + Glycerol 3-phosphate + octadecenoate (n-C18:1)  (cytosol)
   Genes: 548485.3.peg.155

78. anteisopentadecanoyl-glycerol-3-phosphate O-acyltransferase
   H+ + fa4coa,Anteiso-C15:0 CoA Anteisopentadecanoyl-CoA + Glycerol 3-phosphate -> CoA + 1-anteisopentadecanoyl-sn-glycerol 3-phosphate (12-methyl-tetradecanoyl, anteiso-C15)  (cytosol)
   Genes: 548485.3.peg.1170 and 548485.3.peg.1527

79. anteisopentadecanoyl-1-acylglycerol-3-phosphate O-acyltransferase
   1-anteisopentadecanoyl-sn-glycerol 3-phosphate (12-methyl-tetradecanoyl, anteiso-C15) + fa4coa,Anteiso-C15:0 CoA Anteisopentadecanoyl-CoA -> H+ + CoA + 1,2-dianteisopentadecanoyl-sn-glycerol 3-phosphate (12-methyl-tetradecanoyl, anteiso-C15)  (cytosol)
   Genes: 548485.3.peg.1070

80. anteisopentadecanoyl-phosphatidate cytidylyltransferase
   H+ + 1,2-dianteisopentadecanoyl-sn-glycerol 3-phosphate (12-methyl-tetradecanoyl, anteiso-C15) + CTP -> Diphosphate + CDP-1,2-dianteisopentadecanoylglycerol (12-methyl-tetradecanoyl, anteiso-C15)  (cytosol)
   Genes: 548485.3.peg.1079

81. anteisopentadecanoyl-CDPdiacylglycerolsn-glycerol-3-phosphate 3-phosphatidyltransferase
   CDP-1,2-dianteisopentadecanoylglycerol (12-methyl-tetradecanoyl, anteiso-C15) + Glycerol 3-phosphate -> H+ + CMP + Phosphatidylglycerophosphate (12-methyl-tetradecanoyl, anteiso-C15)  (cytosol)
   Genes: 548485.3.peg.519

82. anteisopentadecanoyl-Phosphatidylglycerophosphate phosphohydrolase
   H2O + Phosphatidylglycerophosphate (12-methyl-tetradecanoyl, anteiso-C15) -> phosphate + Phosphatidylglycerol (12-methyl-tetradecanoyl, anteiso-C15)  (cytosol)
   Genes: 548485.3.peg.1358

83. anteisoheptadecanoyl-glycerol-3-phosphate O-acyltransferase
   fa12coa,Anteiso-C17:0 CoA Anteisoheptadecanoyl-CoA + Glycerol 3-phosphate -> CoA + 1-anteisoheptadecanoyl-sn-glycerol 3-phosphate (14-methyl-hexadecanoyl, anteiso-C17)  (cytosol)
   Genes: 548485.3.peg.1170 and 548485.3.peg.1527

84. anteisoheptadecanoyl-1-acylglycerol-3-phosphate O-acyltransferase
   1-anteisoheptadecanoyl-sn-glycerol 3-phosphate (14-methyl-hexadecanoyl, anteiso-C17) + fa12coa,Anteiso-C17:0 CoA Anteisoheptadecanoyl-CoA -> CoA + 1,2-dianteisoheptadecanoyl-sn-glycerol 3-phosphate (14-methyl-hexadecanoyl, anteiso-C17)  (cytosol)
   Genes: 548485.3.peg.1070

85. anteisoheptadecanoyl-phosphatidate cytidylyltransferase
   H+ + 1,2-dianteisoheptadecanoyl-sn-glycerol 3-phosphate (14-methyl-hexadecanoyl, anteiso-C17) + CTP -> Diphosphate + CDP-1,2-dianteisoheptadecanoylglycerol (14-methyl-hexadecanoyl, anteiso-C17)  (cytosol)
   Genes: 548485.3.peg.1079

86. anteisoheptadecanoyl-CDPdiacylglycerolsn-glycerol-3-phosphate 3-phosphatidyltransferase
   CDP-1,2-dianteisoheptadecanoylglycerol (14-methyl-hexadecanoyl, anteiso-C17) + Glycerol 3-phosphate -> H+ + CMP + Phosphatidylglycerophosphate (14-methyl-hexadecanoyl, anteiso-C17)  (cytosol)
   Genes: 548485.3.peg.519

87. anteisoheptadecanoyl-Phosphatidylglycerophosphate phosphohydrolase
   H2O + Phosphatidylglycerophosphate (14-methyl-hexadecanoyl, anteiso-C17) -> phosphate + Phosphatidylglycerol (14-methyl-hexadecanoyl, anteiso-C17)  (cytosol)
   Genes: 548485.3.peg.1358

88. anteisoheptadecanoyl-phosphatidic acid phosphatase
   H2O + 1,2-dianteisoheptadecanoyl-sn-glycerol 3-phosphate (14-methyl-hexadecanoyl, anteiso-C17) -> phosphate + 1,2-Dianteisoheptadecanoyl-sn-glycerol  (cytosol)

89. anteisoheptadecanoyl-Diacylglycerol kinase
   ATP + 1,2-Dianteisoheptadecanoyl-sn-glycerol -> H+ + ADP + 1,2-dianteisoheptadecanoyl-sn-glycerol 3-phosphate (14-methyl-hexadecanoyl, anteiso-C17)  (cytosol)
   Genes: 548485.3.peg.1127

90. isotetradecanoyl-glycerol-3-phosphate O-acyltransferase
   H+ + fa1coa,Iso-C14:0 CoA Isotetradecanoyl-CoA + Glycerol 3-phosphate -> CoA + 1-isotetradecanoyl-sn-glycerol 3-phosphate (12-methyl-tridecanoyl, iso-C14)  (cytosol)
   Genes: 548485.3.peg.1170 and 548485.3.peg.1527

91. isotetradecanoyl-1-acylglycerol-3-phosphate O-acyltransferase
   fa1coa,Iso-C14:0 CoA Isotetradecanoyl-CoA + 1-isotetradecanoyl-sn-glycerol 3-phosphate (12-methyl-tridecanoyl, iso-C14) -> H+ + CoA + 1,2-diisotetradecanoyl-sn-glycerol 3-phosphate (12-methyl-tridecanoyl, iso-C14)  (cytosol)
   Genes: 548485.3.peg.1070

92. isotetradecanoyl-phosphatidate cytidylyltransferase
   H+ + 1,2-diisotetradecanoyl-sn-glycerol 3-phosphate (12-methyl-tridecanoyl, iso-C14) + CTP -> Diphosphate + CDP-1,2-diisotetradecanoylglycerol (12-methyl-tridecanoyl, iso-C14)  (cytosol)
   Genes: 548485.3.peg.1079

93. isotetradecanoyl-CDPdiacylglycerolsn-glycerol-3-phosphate 3-phosphatidyltransferase
   CDP-1,2-diisotetradecanoylglycerol (12-methyl-tridecanoyl, iso-C14) + Glycerol 3-phosphate -> H+ + CMP + Phosphatidylglycerophosphate (12-methyltridecanoyl, iso-C14)  (cytosol)
   Genes: 548485.3.peg.519

94. isotetradecanoyl-Phosphatidylglycerophosphate phosphohydrolase
   H2O + Phosphatidylglycerophosphate (12-methyltridecanoyl, iso-C14) -> phosphate + Phosphatidylglycerol (12-methyltridecanoyl, iso-C14)  (cytosol)
   Genes: 548485.3.peg.1358

95. isopentadecanoyl-glycerol-3-phosphate O-acyltransferase
   H+ + fa3coa,Iso-C15:0 CoA Isopentadecanoyl-CoA + Glycerol 3-phosphate -> CoA + 1-isopentadecanoyl-sn-glycerol 3-phosphate (13-methyl-tetradecanoyl, iso-C15)  (cytosol)
   Genes: 548485.3.peg.1170 and 548485.3.peg.1527

96. isopentadecanoyl-1-acylglycerol-3-phosphate O-acyltransferase
   fa3coa,Iso-C15:0 CoA Isopentadecanoyl-CoA + 1-isopentadecanoyl-sn-glycerol 3-phosphate (13-methyl-tetradecanoyl, iso-C15) -> H+ + CoA + 1,2-diisopentadecanoyl-sn-glycerol 3-phosphate (13-methyl-tetradecanoyl, iso-C15)  (cytosol)
   Genes: 548485.3.peg.1070

97. isopentadecanoyl-phosphatidate cytidylyltransferase
   H+ + 1,2-diisopentadecanoyl-sn-glycerol 3-phosphate (13-methyl-tetradecanoyl, iso-C15) + CTP -> Diphosphate + CDP-1,2-diisopentadecanoylglycerol (13-methyl-tetradecanoyl, iso-C15)  (cytosol)
   Genes: 548485.3.peg.1079

98. isopentadecanoyl-CDPdiacylglycerolsn-glycerol-3-phosphate 3-phosphatidyltransferase
   CDP-1,2-diisopentadecanoylglycerol (13-methyl-tetradecanoyl, iso-C15) + Glycerol 3-phosphate -> H+ + CMP + Phosphatidylglycerophosphate (13-methyltetradecanoyl, iso-C15)  (cytosol)
   Genes: 548485.3.peg.519

99. isopentadecanoyl-Phosphatidylglycerophosphate phosphohydrolase
   H2O + Phosphatidylglycerophosphate (13-methyltetradecanoyl, iso-C15) -> phosphate + Phosphatidylglycerol (13-methyltetradecanoyl, iso-C15)  (cytosol)
   Genes: 548485.3.peg.1358

100. isohexadecanoyl-glycerol-3-phosphate O-acyltransferase
   H+ + fa6coa,Iso-C16:0 CoA Isohexadecanoyl-CoA + Glycerol 3-phosphate -> CoA + 1-isohexadecanoyl-sn-glycerol 3-phosphate (14-methyl-pentadecanoyl, iso-C16)  (cytosol)
   Genes: 548485.3.peg.1170 and 548485.3.peg.1527

101. isohexadecanoyl-1-acylglycerol-3-phosphate O-acyltransferase
   fa6coa,Iso-C16:0 CoA Isohexadecanoyl-CoA + 1-isohexadecanoyl-sn-glycerol 3-phosphate (14-methyl-pentadecanoyl, iso-C16) -> H+ + CoA + 1,2-diisohexadecanoyl-sn-glycerol 3-phosphate (14-methyl-pentadecanoyl, iso-C16)  (cytosol)
   Genes: 548485.3.peg.1070

102. isohexadecanoyl-phosphatidate cytidylyltransferase
   H+ + 1,2-diisohexadecanoyl-sn-glycerol 3-phosphate (14-methyl-pentadecanoyl, iso-C16) + CTP -> Diphosphate + CDP-1,2-diisohexadecanoylglycerol (14-methyl-pentadecanoyl, iso-C16)  (cytosol)
   Genes: 548485.3.peg.1079

103. isohexadecanoyl-CDPdiacylglycerolsn-glycerol-3-phosphate 3-phosphatidyltransferase
   CDP-1,2-diisohexadecanoylglycerol (14-methyl-pentadecanoyl, iso-C16) + Glycerol 3-phosphate -> H+ + CMP + Phosphatidylglycerophosphate (14-methylpentadecanoyl, iso-C16)  (cytosol)
   Genes: 548485.3.peg.519

104. isohexadecanoyl-Phosphatidylglycerophosphate phosphohydrolase
   H2O + Phosphatidylglycerophosphate (14-methylpentadecanoyl, iso-C16) -> phosphate + Phosphatidylglycerol (14-methylpentadecanoyl, iso-C16)  (cytosol)
   Genes: 548485.3.peg.1358

105. isoheptadecanoyl-glycerol-3-phosphate O-acyltransferase
   fa11coa, Iso-C17:0 CoA Isoheptadecanoyl-CoA + Glycerol 3-phosphate -> CoA + 1-isoheptadecanoyl-sn-glycerol 3-phosphate (15-methyl-hexadecanoyl, iso-C17)  (cytosol)
   Genes: 548485.3.peg.1170 and 548485.3.peg.1527

106. isoheptadecanoyl-1-acylglycerol-3-phosphate O-acyltransferase
   fa11coa, Iso-C17:0 CoA Isoheptadecanoyl-CoA + 1-isoheptadecanoyl-sn-glycerol 3-phosphate (15-methyl-hexadecanoyl, iso-C17) -> CoA + 1,2-diisoheptadecanoyl-sn-glycerol 3-phosphate (15-methyl-hexadecanoyl, iso-C17)  (cytosol)
   Genes: 548485.3.peg.1070

107. isoheptadecanoyl-phosphatidate cytidylyltransferase
   H+ + 1,2-diisoheptadecanoyl-sn-glycerol 3-phosphate (15-methyl-hexadecanoyl, iso-C17) + CTP -> Diphosphate + CDP-1,2-diisoheptadecanoylglycerol (15-methyl-hexadecanoyl, iso-C17)  (cytosol)
   Genes: 548485.3.peg.1079

108. isoheptadecanoyl-CDPdiacylglycerolsn-glycerol-3-phosphate 3-phosphatidyltransferase
   CDP-1,2-diisoheptadecanoylglycerol (15-methyl-hexadecanoyl, iso-C17) + Glycerol 3-phosphate -> H+ + CMP + Phosphatidylglycerophosphate (15-methyl-hexadecanoyl, iso-C17)  (cytosol)
   Genes: 548485.3.peg.519

109. isoheptadecanoyl-Phosphatidylglycerophosphate phosphohydrolase
   H2O + Phosphatidylglycerophosphate (15-methyl-hexadecanoyl, iso-C17) -> phosphate + Phosphatidylglycerol (15-methyl-hexadecanoyl, iso-C17)  (cytosol)
   Genes: 548485.3.peg.1358

110. isoheptadecanoyl-phosphatidic acid phosphatase
   H2O + 1,2-diisoheptadecanoyl-sn-glycerol 3-phosphate (15-methyl-hexadecanoyl, iso-C17) -> phosphate + 1,2-Diisoheptadecanoyl-sn-glycerol  (cytosol)

111. isoheptadecanoyl-Diacylglycerol kinase
   ATP + 1,2-Diisoheptadecanoyl-sn-glycerol -> H+ + ADP + 1,2-diisoheptadecanoyl-sn-glycerol 3-phosphate (15-methyl-hexadecanoyl, iso-C17)  (cytosol)
   Genes: 548485.3.peg.1127

112. glycerol-3-phosphate dehydrogenase (NAD), EC 1.1.1.8, 1.1.1.94
   NAD+ + Glycerol 3-phosphate <-> H+ + NADH + Dihydroxyacetone phosphate  (cytosol)
   Genes: 548485.3.peg.1646

113. alkaline phosphatase, EC 3.1.3, 3.1.3.1, 3.1.3.2
   H2O + Dihydroxyacetone phosphate -> phosphate + glycerone  (cytosol)
   Genes: 548485.3.peg.68

114. glycerol-3-phosphate dehydrogenase (NADP), EC 1.1.1.94
   NADP+ + Glycerol 3-phosphate <-> H+ + NADPH + Dihydroxyacetone phosphate  (cytosol)
   Genes: 548485.3.peg.1646

115. Phosphatidylserine syntase (n-C14:0)
   L-serine + CDP-1,2-ditetradecanoylglycerol -> H+ + CMP + phosphatidylserine (ditetradecanoyl, n-C14:0)  (cytosol)

116. Phosphatidylserine decarboxylase (n-C14:0)
   H+ + phosphatidylserine (ditetradecanoyl, n-C14:0) -> CO2 + phosphatidylethanolamine (ditetradecanoyl, n-C14:0)  (cytosol)

117. apolipoprotein N acyl transferase
   H2O + 2,3,4,5-Tetrahydrodipicolinate + Acetyl-CoA <-> CoA + N Acetyl L 2 amino 6 oxopimelate  (cytosol)
   Genes: 548485.3.peg.1007

118. diacylglycerol kinase (n-C12:0)
   ATP + 1,2-Diacyl-sn-glycerol (didodecanoyl, n-C12:0) -> H+ + ADP + 1,2-didodecanoyl-sn-glycerol 3-phosphate  (cytosol)
   Genes: 548485.3.peg.1127

119. diacylglycerol kinase (n-C14:0)
   ATP + 1,2-Diacyl-sn-glycerol (ditetradecanoyl, n-C14:0) -> H+ + ADP + 1,2-ditetradecanoyl-sn-glycerol 3-phosphate  (cytosol)
   Genes: 548485.3.peg.1127

120. diacylglycerol kinase (n-C14:1)
   ATP + 1,2-Diacyl-sn-glycerol (ditetradec-7-enoyl, n-C14:1) -> H+ + ADP + 1,2-ditetradec-7-enoyl-sn-glycerol 3-phosphate  (cytosol)
   Genes: 548485.3.peg.1127

121. diacylglycerol kinase (n-C16:0), EC 2.7.1.107
   ATP + 1,2-Diacyl-sn-glycerol (dihexadecanoyl, n-C16:0) -> H+ + ADP + 1,2-dihexadecanoyl-sn-glycerol 3-phosphate  (cytosol)
   Genes: 548485.3.peg.1127

122. diacylglycerol kinase (n-C16:1)
   ATP + 1,2-Diacyl-sn-glycerol (dihexadec-9-enoyl, n-C16:1) -> H+ + ADP + 1,2-dihexadec-9-enoyl-sn-glycerol 3-phosphate  (cytosol)
   Genes: 548485.3.peg.1127

123. diacylglycerol kinase (n-C18:1)
   ATP + 1,2-Diacyl-sn-glycerol (dioctadec-11-enoyl, n-C18:1) -> H+ + ADP + 1,2-dioctadec-11-enoyl-sn-glycerol 3-phosphate  (cytosol)
   Genes: 548485.3.peg.1127

124. Glycerophosphodiester phosphodiesterase (Glycerophosphocholine), EC 3.1.4.2, 3.1.4.46
   H2O + sn-Glycero-3-phosphocholine -> H+ + Glycerol 3-phosphate + Choline  (cytosol)
   Genes: 548485.3.peg.276

125. anteisopentadecanoyl-Diacylglycerol kinase
   ATP + 1,2-Dianteisopentadecanoyl-sn-glycerol -> H+ + ADP + 1,2-dianteisopentadecanoyl-sn-glycerol 3-phosphate (12-methyl-tetradecanoyl, anteiso-C15)  (cytosol)
   Genes: 548485.3.peg.1127

126. isohexadecanoyl-Diacylglycerol kinase
   ATP + 1,2-Diisohexadecanoyl-sn-glycerol -> H+ + ADP + 1,2-diisohexadecanoyl-sn-glycerol 3-phosphate (14-methyl-pentadecanoyl, iso-C16)  (cytosol)
   Genes: 548485.3.peg.1127

127. isopentadecanoyl-Diacylglycerol kinase
   ATP + 1,2-Diisopentadecanoyl-sn-glycerol -> H+ + ADP + 1,2-diisopentadecanoyl-sn-glycerol 3-phosphate (13-methyl-tetradecanoyl, iso-C15)  (cytosol)
   Genes: 548485.3.peg.1127

128. isotetradecanoyl-Diacylglycerol kinase
   ATP + 1,2-Diisotetradecanoyl-sn-glycerol -> H+ + ADP + 1,2-diisotetradecanoyl-sn-glycerol 3-phosphate (12-methyl-tridecanoyl, iso-C14)  (cytosol)
   Genes: 548485.3.peg.1127

129. Lysophospholipase L1 (2-acylglycerophosphoethanolamine, n-C12:0)
   H2O + 1-Acyl-sn-glycero-3-phosphoethanolamine (n-C12:0) -> H+ + laurate + sn-Glycero-3-phosphoethanolamine  (cytosol)
   Genes: 548485.3.peg.155

130. Glycerophosphodiester phosphodiesterase (Glycerophosphoethanolamine), EC 3.1.4.2, 3.1.4.46
   H2O + sn-Glycero-3-phosphoethanolamine -> H+ + Glycerol 3-phosphate + Ethanolamine  (cytosol)
   Genes: 548485.3.peg.276

131. Lysophospholipase L1 (2-acylglycerophosphoethanolamine, n-C14:0)
   H2O + 1-Acyl-sn-glycero-3-phosphoethanolamine (n-C14:0) -> H+ + sn-Glycero-3-phosphoethanolamine + tetradecanoate (n-C14:0)  (cytosol)
   Genes: 548485.3.peg.155

132. Lysophospholipase L1 (2-acylglycerophosphoethanolamine, n-C14:1)
   H2O + 1-Acyl-sn-glycero-3-phosphoethanolamine (n-C14:1) -> H+ + sn-Glycero-3-phosphoethanolamine + tetradecenoate (n-C14:1)  (cytosol)
   Genes: 548485.3.peg.155

133. Lysophospholipase L1 (2-acylglycerophosphoethanolamine, n-C16:0)
   H2O + 1-Acyl-sn-glycero-3-phosphoethanolamine (n-C16:0) -> H+ + sn-Glycero-3-phosphoethanolamine + Hexadecanoate (n-C16:0)  (cytosol)
   Genes: 548485.3.peg.155

134. Lysophospholipase L1 (2-acylglycerophosphoethanolamine, n-C16:1)
   H2O + 1-Acyl-sn-glycero-3-phosphoethanolamine (n-C16:1) -> H+ + sn-Glycero-3-phosphoethanolamine + Hexadecenoate (n-C16:1)  (cytosol)
   Genes: 548485.3.peg.155

135. Lysophospholipase L1 (2-acylglycerophosphoethanolamine, n-C18:0)
   H2O + 1-Acyl-sn-glycero-3-phosphoethanolamine (n-C18:0) -> H+ + octadecanoate (n-C18:0) + sn-Glycero-3-phosphoethanolamine  (cytosol)
   Genes: 548485.3.peg.155

136. Lysophospholipase L1 (2-acylglycerophosphoethanolamine, n-C18:1)
   H2O + 1-Acyl-sn-glycero-3-phosphoethanolamine (n-C18:1) -> H+ + sn-Glycero-3-phosphoethanolamine + octadecenoate (n-C18:1)  (cytosol)
   Genes: 548485.3.peg.155

137. Lysophospholipase L1 (2-acylglycerophosphoglycerol, n-C12:0)
   H2O + 1-Acyl-sn-glycero-3-phosphoglycerol (n-C12:0) -> H+ + laurate + Glycerophosphoglycerol  (cytosol)
   Genes: 548485.3.peg.155

138. Glycerophosphodiester phosphodiesterase (Glycerophosphoglycerol), EC 3.1.4.46
   H2O + Glycerophosphoglycerol -> H+ + Glycerol + Glycerol 3-phosphate  (cytosol)
   Genes: 548485.3.peg.276

139. Lysophospholipase L1 (2-acylglycerophosphoglycerol, n-C14:0)
   H2O + 1-Acyl-sn-glycero-3-phosphoglycerol (n-C14:0) -> H+ + Glycerophosphoglycerol + tetradecanoate (n-C14:0)  (cytosol)
   Genes: 548485.3.peg.155

140. Lysophospholipase L1 (2-acylglycerophosphoglycerol, n-C14:1)
   H2O + 1-Acyl-sn-glycero-3-phosphoglycerol (n-C14:1) -> H+ + Glycerophosphoglycerol + tetradecenoate (n-C14:1)  (cytosol)
   Genes: 548485.3.peg.155

141. Lysophospholipase L1 (2-acylglycerophosphoglycerol, n-C16:0)
   H2O + 1-Acyl-sn-glycero-3-phosphoglycerol (n-C16:0) -> H+ + Glycerophosphoglycerol + Hexadecanoate (n-C16:0)  (cytosol)
   Genes: 548485.3.peg.155

142. Lysophospholipase L1 (2-acylglycerophosphoglycerol, n-C16:1)
   H2O + 1-Acyl-sn-glycero-3-phosphoglycerol (n-C16:1) -> H+ + Glycerophosphoglycerol + Hexadecenoate (n-C16:1)  (cytosol)
   Genes: 548485.3.peg.155

143. Lysophospholipase L1 (2-acylglycerophosphoglycerol, n-C18:0)
   H2O + 1-Acyl-sn-glycero-3-phosphoglycerol (n-C18:0) -> H+ + octadecanoate (n-C18:0) + Glycerophosphoglycerol  (cytosol)
   Genes: 548485.3.peg.155

144. Lysophospholipase L1 (2-acylglycerophosphoglycerol, n-C18:1)
   H2O + 1-Acyl-sn-glycero-3-phosphoglycerol (n-C18:1) -> H+ + Glycerophosphoglycerol + octadecenoate (n-C18:1)  (cytosol)
   Genes: 548485.3.peg.155

145. Lysophospholipase L2 (2-acylglycerophosphotidate, n-C12:0), EC 3.1.1.5
   H2O + 2-dodecanoyl-sn-glycerol 3-phosphate -> 2 H+ + laurate + Glycerol 3-phosphate  (cytosol)
   Genes: 548485.3.peg.155

146. Lysophospholipase L2 (2-acylglycerophosphotidate, n-C14:0), EC 3.1.1.5
   H2O + 2-tetradecanoyl-sn-glycerol 3-phosphate -> 2 H+ + Glycerol 3-phosphate + tetradecanoate (n-C14:0)  (cytosol)
   Genes: 548485.3.peg.155

147. Lysophospholipase L2 (2-acylglycerophosphotidate, n-C14:1), EC 3.1.1.5
   H2O + 2-tetradec-7-enoyl-sn-glycerol 3-phosphate -> 2 H+ + Glycerol 3-phosphate + tetradecenoate (n-C14:1)  (cytosol)
   Genes: 548485.3.peg.155

148. Lysophospholipase L2 (2-acylglycerophosphotidate, n-C16:0), EC 3.1.1.5
   H2O + 2-hexadecanoyl-sn-glycerol 3-phosphate -> 2 H+ + Glycerol 3-phosphate + Hexadecanoate (n-C16:0)  (cytosol)
   Genes: 548485.3.peg.155

149. Lysophospholipase L2 (2-acylglycerophosphotidate, n-C16:1)
   H2O + 2-hexadec-9-enoyl-sn-glycerol 3-phosphate -> 2 H+ + Glycerol 3-phosphate + Hexadecenoate (n-C16:1)  (cytosol)
   Genes: 548485.3.peg.155

150. Lysophospholipase L2 (2-acylglycerophosphotidate, n-C18:0), EC 3.1.1.5
   H2O + 2-octadecanoyl-sn-glycerol 3-phosphate -> 2 H+ + octadecanoate (n-C18:0) + Glycerol 3-phosphate  (cytosol)
   Genes: 548485.3.peg.155

151. Lysophospholipase L2 (2-acylglycerophosphotidate, n-C18:1)
   H2O + 2-octadec-11-enoyl-sn-glycerol 3-phosphate -> 2 H+ + Glycerol 3-phosphate + octadecenoate (n-C18:1)  (cytosol)
   Genes: 548485.3.peg.155

152. Lysophospholipase L2 (2-acylglycerophosphoethanolamine, n-C12:0)
   H2O + 2-Acyl-sn-glycero-3-phosphoethanolamine (n-C12:0) -> H+ + laurate + sn-Glycero-3-phosphoethanolamine  (cytosol)
   Genes: 548485.3.peg.155

153. Lysophospholipase L2 (2-acylglycerophosphoethanolamine, n-C14:0)
   H2O + 2-Acyl-sn-glycero-3-phosphoethanolamine (n-C14:0) -> H+ + sn-Glycero-3-phosphoethanolamine + tetradecanoate (n-C14:0)  (cytosol)
   Genes: 548485.3.peg.155

154. Lysophospholipase L2 (2-acylglycerophosphoethanolamine, n-C14:1)
   H2O + 2-Acyl-sn-glycero-3-phosphoethanolamine (n-C14:1) -> H+ + sn-Glycero-3-phosphoethanolamine + tetradecenoate (n-C14:1)  (cytosol)
   Genes: 548485.3.peg.155

155. Lysophospholipase L2 (2-acylglycerophosphoethanolamine, n-C16:0), EC 3.1.1.5
   H2O + 2-Acyl-sn-glycero-3-phosphoethanolamine (n-C16:0) -> H+ + sn-Glycero-3-phosphoethanolamine + Hexadecanoate (n-C16:0)  (cytosol)
   Genes: 548485.3.peg.155

156. Lysophospholipase L2 (2-acylglycerophosphoethanolamine, n-C16:1)
   H2O + 2-Acyl-sn-glycero-3-phosphoethanolamine (n-C16:1) -> H+ + sn-Glycero-3-phosphoethanolamine + Hexadecenoate (n-C16:1)  (cytosol)
   Genes: 548485.3.peg.155

157. Lysophospholipase L2 (2-acylglycerophosphoethanolamine, n-C18:0), EC 3.1.1.5
   H2O + 2-Acyl-sn-glycero-3-phosphoethanolamine (n-C18:0) -> H+ + octadecanoate (n-C18:0) + sn-Glycero-3-phosphoethanolamine  (cytosol)
   Genes: 548485.3.peg.155

158. Lysophospholipase L2 (2-acylglycerophosphoethanolamine, n-C18:1)
   H2O + 2-Acyl-sn-glycero-3-phosphoethanolamine (n-C18:1) -> H+ + sn-Glycero-3-phosphoethanolamine + octadecenoate (n-C18:1)  (cytosol)
   Genes: 548485.3.peg.155

159. Lysophospholipase L2 (2-acylglycerophosphoglycerol, n-C12:0)
   H2O + 2-Acyl-sn-glycero-3-phosphoglycerol (n-C12:0) -> H+ + laurate + Glycerophosphoglycerol  (cytosol)
   Genes: 548485.3.peg.155

160. Lysophospholipase L2 (2-acylglycerophosphoglycerol, n-C14:0)
   H2O + 2-Acyl-sn-glycero-3-phosphoglycerol (n-C14:0) -> H+ + Glycerophosphoglycerol + tetradecanoate (n-C14:0)  (cytosol)
   Genes: 548485.3.peg.155

161. Lysophospholipase L2 (2-acylglycerophosphoglycerol, n-C14:1)
   H2O + 2-Acyl-sn-glycero-3-phosphoglycerol (n-C14:1) -> H+ + Glycerophosphoglycerol + tetradecenoate (n-C14:1)  (cytosol)
   Genes: 548485.3.peg.155

162. Lysophospholipase L2 (2-acylglycerophosphoglycerol, n-C16:0)
   H2O + 2-Acyl-sn-glycero-3-phosphoglycerol (n-C16:0) -> H+ + Glycerophosphoglycerol + Hexadecanoate (n-C16:0)  (cytosol)
   Genes: 548485.3.peg.155

163. Lysophospholipase L2 (2-acylglycerophosphoglycerol, n-C16:1)
   H2O + 2-Acyl-sn-glycero-3-phosphoglycerol (n-C16:1) -> H+ + Glycerophosphoglycerol + Hexadecenoate (n-C16:1)  (cytosol)
   Genes: 548485.3.peg.155

164. Lysophospholipase L2 (2-acylglycerophosphoglycerol, n-C18:0)
   H2O + 2-Acyl-sn-glycero-3-phosphoglycerol (n-C18:0) -> H+ + octadecanoate (n-C18:0) + Glycerophosphoglycerol  (cytosol)
   Genes: 548485.3.peg.155

165. Lysophospholipase L2 (2-acylglycerophosphoglycerol, n-C18:1)
   H2O + 2-Acyl-sn-glycero-3-phosphoglycerol (n-C18:1) -> H+ + Glycerophosphoglycerol + octadecenoate (n-C18:1)  (cytosol)
   Genes: 548485.3.peg.155

Genes: 548485.3.peg.312, 548485.3.peg.1327, 548485.3.peg.1070, 548485.3.peg.68, 548485.3.peg.1007, 548485.3.peg.292, 548485.3.peg.1127, 548485.3.peg.1079, 548485.3.peg.1170, 548485.3.peg.1527, 548485.3.peg.1646, 548485.3.peg.451, 548485.3.peg.933, 548485.3.peg.276, 548485.3.peg.155, 548485.3.peg.1358, 548485.3.peg.519